iMM1415 (pascalaldo/bigg_models_data): Taurine and hypotaurine metabolism
Organism: Mus musculus
7 reactions and 5 genes.

reaction | equation | compartment | EC | gene rule | PMID
Cysteamine oxygenase | Cysteamine C2H8NS + O2 → 2 H+ + Hypotaurine; 2-Aminoethanesulfinic acid | cytosol | 1.13.11.19 | - | -
Hypotaurine oxidase | O2 + 2 H+ + 2 Hypotaurine; 2-Aminoethanesulfinic acid → 2 Taurine C2H7NO3S | cytosol | - | - | -
Taurine transport (sodium symport) (cytosol to peroxisome) | Taurine C2H7NO3S [cytosol] + Sodium [cytosol] ⇌ Taurine C2H7NO3S [peroxisome] + Sodium [peroxisome] | several | - | Slc6a6 | -
Cysteine oxidase | O2 + L-Cysteine → 3-Sulfino-L-alanine + 2 H+ | cytosol | 1.13.11.20 | Cdo1 | -
3-Sulfino-L-alanine carboxy-lyase | 3-Sulfino-L-alanine + H+ → Hypotaurine; 2-Aminoethanesulfinic acid + CO2 | cytosol | 4.1.1.29 | (Csad) or (Gad1) or (Gad2) or (Gad1) | -
Cysteinesulfinic acid oxidase | 2 3-Sulfino-L-alanine + O2 + 2 H+ → 2 L-Cysteate | cytosol | - | - | -
3-Sulfoalanine carboxy-lyase | L-Cysteate + H+ → Taurine C2H7NO3S + CO2 | cytosol | 4.1.1.15, 4.1.1.29 | (Csad) or (Gad1) or (Gad2) or (Gad1) | -